O-glycan degradation in Salmonella enterica subsp enterica serovar Newport str Henan 3
Subsystem of AGORA2 Salmonella enterica subsp enterica serovar Newport str Henan 3, a genome-scale metabolic model of Salmonella enterica subsp enterica serovar Newport str Henan 3, version 2.01. It holds 5 reactions and 4 genes.

1. GD1b synthase
   CMP-N-acetyl-beta-neuraminate(2-) + ganglioside GM1 ⇌ CMP + GD1b + H+  (cytosol)
   Genes: WP_000348074.1 or G208_RS42510

2. GD2 synthase
   N-Acetyl-D-galactosaminyl-1,4-beta-N-acetylneuraminyl-2,3-alpha-D- galactosyl-1,4-beta-D-glucosylceramide + CMP-N-acetyl-beta-neuraminate(2-) ⇌ CMP + GD2 + H+  (cytosol)
   Genes: WP_000348074.1 or G208_RS42510

3. GQ1 synthase
   CMP-N-acetyl-beta-neuraminate(2-) + GT1a ⇌ CMP + GQ1 + H+  (cytosol)
   Genes: G208_RS42510 or WP_000348074.1

4. GT1b synthase
   CMP-N-acetyl-beta-neuraminate(2-) + N-acetylneuraminosyl-D-galactosyl-N-acetyl-D-galactosaminyl-(N-acetylneuraminosyl)-D-galactosyl-D-glucosylceramide dianion ⇌ CMP + GT1b + H+  (cytosol)
   Genes: WP_000348074.1 or G208_RS42510

5. Sialidase, Cytosol (Neu2)
   GT1b + H2O → N-acetylneuraminate + GD1b  (cytosol)
   Genes: WP_000871555.1 or G208_RS41485